Lactobacillus backii strain TMW 1.2002 (Tjmoutinho/Lactobacillus): Thiamine metabolism
Organism: Loigolactobacillus backii
7 reactions and 6 genes.
The model file names no subsystems; reactions are grouped by the subsystem or pathway that their identifiers have in BiGG, VMH, KEGG or MetaCyc, so a group may be only a fragment of its pathway.

reaction | equation | compartment | EC | gene rule | PMID
rxn00440_c: ATP:thiamine diphosphotransferase | ATP + Thiamin <-> AMP + TPP + H+ | cytosol | 2.7.6.2 | 375175_._23_._peg_._1483 | -
rxn00438_c: ATP:thiamin-phosphate phosphotransferase | ATP + H+ + Thiamine phosphate <-> ADP + TPP | cytosol | 2.7.4.16 | 375175_._23_._peg_._1643 | -
rxn01537_c: Thiamin hydrolase | H2O + Thiamin -> H+ + Toxopyrimidine + 4-Methyl-5--2-hydroxyethyl-thiazole | cytosol | 3.5.99.2 | 375175_._23_._peg_._771 | -
rxn02484_c: ATP:4-amino-5-hydroxymethyl-2-methylpyrimidine 5-phosphotransferase | ATP + Toxopyrimidine <-> ADP + H+ + 4-Amino-5-phosphomethyl-2-methylpyrimidine | cytosol | 2.7.1.49 | 375175_._23_._peg_._346 | -
rxn03108_c: ATP:4-amino-2-methyl-5-phosphomethylpyrimidine phosphotransferase | ATP + H+ + 4-Amino-5-phosphomethyl-2-methylpyrimidine <-> ADP + 4-Amino-2-methyl-5-diphosphomethylpyrimidine | cytosol | 2.7.4.7 | 375175_._23_._peg_._346 | -
rxn02305_c: 2-methyl-4-amino-5-hydroxymethylpyrimidine-diphosphate:4-methyl-5-(2-phosphoethyl)-thiazole 2-methyl-4-aminopyridine-5-methenyltransferase | 4-Methyl-5--2-phosphoethyl-thiazole + 4-Amino-2-methyl-5-diphosphomethylpyrimidine <-> PPi + Thiamine phosphate | cytosol | 2.5.1.3 | 375175_._23_._peg_._345 | -
rxn03075_c: ATP:4-methyl-5-(2-hydroxyethyl)-thiazole 2-phosphotransferase | ATP + 4-Methyl-5--2-hydroxyethyl-thiazole <-> ADP + H+ + 4-Methyl-5--2-phosphoethyl-thiazole | cytosol | 2.7.1.50 | 375175_._23_._peg_._347 | -